Transport, extracellular in Enterococcus faecalis D6 (part 2 of 2)
Subsystem of AGORA2 Enterococcus faecalis D6, a genome-scale metabolic model of Enterococcus faecalis D6, version 2.01. It holds 178 reactions and 200 genes.

82. Glycyl-L-proline transport via ABC system (GLYPROabc)
   ATP [cytosol] + Glycylproline [extracellular space] + H2O [cytosol] -> ADP [cytosol] + Glycylproline [cytosol] + H+ [cytosol] + phosphate [cytosol]
   Genes: (EFLG_RS17675 or EFLG_RS07775) or (EFLG_RS07765 or EFLG_RS17665) or (EFLG_RS07770 or EFLG_RS17680) or (EFLG_RS17585 or EFLG_RS16090 or EFLG_RS10555 or EFLG_RS07340 or EFLG_RS11960 or EFLG_RS07750 or EFLG_RS08660 or EFLG_RS17660 or EFLG_RS17400 or EFLG_RS15085)
   MetaNetX MNXR27780

83. Glycyl-L-tyrosine transport via ABC system (GLYTYRabc)
   ATP [cytosol] + Glycyl-L-tyrosine [extracellular space] + H2O [cytosol] -> ADP [cytosol] + Glycyl-L-tyrosine [cytosol] + H+ [cytosol] + phosphate [cytosol]
   Genes: (EFLG_RS17675 or EFLG_RS07775) or (EFLG_RS07765 or EFLG_RS17665) or (EFLG_RS07770 or EFLG_RS17680) or (EFLG_RS17660 or EFLG_RS17400 or EFLG_RS15085 or EFLG_RS07750 or EFLG_RS08660 or EFLG_RS11960 or EFLG_RS07340 or EFLG_RS10555 or EFLG_RS16090 or EFLG_RS17585)
   MetaNetX MNXR29611

84. Glycine Reversible Transport via Proton Symport (GLYt2r)
   Glycine [extracellular space] + H+ [extracellular space] <-> Glycine [cytosol] + H+ [cytosol]
   Genes: 565650.5.754_7.peg
   MetaNetX MNXR100368

85. guanine transport in via proton symport (GUAt2)
   Guanine [extracellular space] + H+ [extracellular space] -> Guanine [cytosol] + H+ [cytosol]

86. H2O Transport via Diffusion (H2Ot)
   H2O [extracellular space] <-> H2O [cytosol]
   MetaNetX MNXR98641

87. Heme transport via ABC system (HEMEti), EC 3.6.3.41
   ATP [cytosol] + H2O [cytosol] + Protoheme [extracellular space] -> ADP [cytosol] + H+ [cytosol] + Protoheme [cytosol] + phosphate [cytosol]
   MetaNetX MNXR76153

88. Mercury (Hg+2) ABC transporter (HG2abc)
   ATP [cytosol] + H2O [cytosol] + Hg2+ [cytosol] -> ADP [cytosol] + H+ [cytosol] + Hg2+ [extracellular space] + phosphate [cytosol]
   Genes: EFLG_RS14630 or EFLG_RS07600 or EFLG_RS07110 or EFLG_RS10760
   MetaNetX MNXR2956

89. L-histidine reversible transport via proton symport (HISt2r)
   H+ [extracellular space] + L-histidine [extracellular space] <-> H+ [cytosol] + L-histidine [cytosol]
   MetaNetX MNXR2972

90. Hydroxymethylpyrimidine transport via ABC (HMPyrABC)
   4-Amino-5-hydroxymethyl-2-methylpyrimidine [extracellular space] + ATP [cytosol] + H2O [cytosol] -> 4-Amino-5-hydroxymethyl-2-methylpyrimidine [cytosol] + ADP [cytosol] + H+ [cytosol] + phosphate [cytosol]
   Genes: 565650.5.1731_29.peg or 565650.5.1732_26.peg

91. Hypoxanthine Transport (HYXNt)
   Hypoxanthine [extracellular space] <-> Hypoxanthine [cytosol]
   Genes: EFLG_RS08515 or EFLG_RS17005
   MetaNetX MNXR100749

92. L-isoleucine reversible transport via proton symport (ILEt2r)
   H+ [extracellular space] + L-isoleucine [extracellular space] <-> H+ [cytosol] + L-isoleucine [cytosol]
   Genes: EFLG_RS16665
   MetaNetX MNXR3095

93. Transport of L-Isoleucine  via Sodium Symport (ILEt4)
   L-isoleucine [extracellular space] + Sodium [extracellular space] -> L-isoleucine [cytosol] + Sodium [cytosol]
   Genes: 565650.5.2017_27.peg
   MetaNetX MNXR100823

94. lactose transport via ABC system (import) (LCTSabc)
   ATP [cytosol] + H2O [cytosol] + Lactose [extracellular space] -> ADP [cytosol] + H+ [cytosol] + Lactose [cytosol] + phosphate [cytosol]
   MetaNetX MNXR3207

95. L-leucine reversible transport via proton symport (LEUt2r)
   H+ [extracellular space] + L-leucine [extracellular space] <-> H+ [cytosol] + L-leucine [cytosol]
   Genes: EFLG_RS16665
   MetaNetX MNXR3223

96. Transport of L-Leucine via Sodium Symport (LEUt4)
   L-leucine [extracellular space] + Sodium [extracellular space] -> L-leucine [cytosol] + Sodium [cytosol]
   Genes: 565650.5.2017_27.peg
   MetaNetX MNXR101056

97. L-lysine reversible transport via proton symport (LYSt2r)
   H+ [extracellular space] + L-lysine [extracellular space] <-> H+ [cytosol] + L-lysine [cytosol]
   Genes: 565650.5.2020_25.peg or 565650.5.2021_27.peg
   MetaNetX MNXR3355

98. L-Lactate Reversible Transport via Proton Symport (L_LACt2r)
   H+ [extracellular space] + L-lactate [extracellular space] <-> H+ [cytosol] + L-lactate [cytosol]
   MetaNetX MNXR101277

99. maltohexaose transport via ABC system (MALTHXabc)
   ATP [cytosol] + H2O [cytosol] + Maltohexaose [extracellular space] -> ADP [cytosol] + H+ [cytosol] + Maltohexaose [cytosol] + phosphate [cytosol]
   Genes: EFLG_RS11030 or EFLG_RS11035 or EFLG_RS11025
   MetaNetX MNXR55687

100. Maltotriose transport via ABC system (MALTTRabc), EC 3.6.3
   ATP [cytosol] + H2O [cytosol] + maltotriose [extracellular space] -> ADP [cytosol] + H+ [cytosol] + maltotriose [cytosol] + phosphate [cytosol]
   Genes: unknown gene and EFLG_RS11030 and EFLG_RS11035 and EFLG_RS11025
   MetaNetX MNXR55689

101. maltose transport via ABC system (MALTabc), EC 3.6.3.19
   ATP [cytosol] + H2O [cytosol] + Maltose [extracellular space] -> ADP [cytosol] + H+ [cytosol] + Maltose [cytosol] + phosphate [cytosol]
   Genes: (EFLG_RS13380 and EFLG_RS13375 and EFLG_RS13370) or EFLG_RS07905 or (EFLG_RS11025 and EFLG_RS11035 and EFLG_RS11030)
   MetaNetX MNXR3403

102. maltose transport via PEP:Pyr PTS (MALTpts)
   Maltose [extracellular space] + Phosphoenolpyruvate [cytosol] -> Maltose 6-phosphate [cytosol] + Pyruvate [cytosol]
   Genes: (EFLG_RS15935 or EFLG_RS08015) and (EFLG_RS08015 or EFLG_RS15935) and EFLG_RS06885 and unknown gene
   MetaNetX MNXR3404

103. L-malate reversible transport via proton symport (MALt2r)
   H+ [extracellular space] + L-malate [extracellular space] <-> H+ [cytosol] + L-malate [cytosol]
   MetaNetX MNXR3409

104. mannose transport via ABC transporter (MANabc)
   ATP [cytosol] + H2O [cytosol] + D-Mannose [extracellular space] -> ADP [cytosol] + H+ [cytosol] + D-Mannose [cytosol] + phosphate [cytosol]

105. D-mannose transport via PEP:Pyr PTS (MANpts)
   D-Mannose [extracellular space] + Phosphoenolpyruvate [cytosol] -> D-Mannose 6-phosphate [cytosol] + Pyruvate [cytosol]
   Genes: (EFLG_RS15910 or EFLG_RS18165 or EFLG_RS12400) or (unknown gene and EFLG_RS06885 and (EFLG_RS15905 or EFLG_RS18160 or EFLG_RS12405) and (EFLG_RS15900 or EFLG_RS05615 or EFLG_RS12410 or EFLG_RS15895) and (EFLG_RS15900 or EFLG_RS12415))
   MetaNetX MNXR3429

106. L-methionyl-L-alanine transport via ABC system (METALAabc)
   ATP [cytosol] + H2O [cytosol] + L-methionyl-L-alanine [extracellular space] -> ADP [cytosol] + H+ [cytosol] + L-methionyl-L-alanine [cytosol] + phosphate [cytosol]
   Genes: (EFLG_RS07775 or EFLG_RS17675) or (EFLG_RS17665 or EFLG_RS07765) or (EFLG_RS07770 or EFLG_RS17680) or (EFLG_RS17585 or EFLG_RS16090 or EFLG_RS07340 or EFLG_RS10555 or EFLG_RS11960 or EFLG_RS07750 or EFLG_RS08660 or EFLG_RS17660 or EFLG_RS17400 or EFLG_RS15085)
   MetaNetX MNXR79907

107. D-methionine transport via ABC system (METDabc)
   ATP [cytosol] + H2O [cytosol] + D-Methionine [extracellular space] -> ADP [cytosol] + H+ [cytosol] + D-Methionine [cytosol] + phosphate [cytosol]
   Genes: (EFLG_RS13000 or EFLG_RS14200) and (EFLG_RS18090 or EFLG_RS14195 or EFLG_RS12995 or WP_002359679.1) and unknown gene
   MetaNetX MNXR3489

108. L-methionine S-oxide transport via ABC system (METSOX1abc)
   ATP [cytosol] + H2O [cytosol] + L-Methionine Sulfoxide [extracellular space] -> ADP [cytosol] + H+ [cytosol] + L-Methionine Sulfoxide [cytosol] + phosphate [cytosol]
   Genes: unknown gene and (EFLG_RS18090 or EFLG_RS14195 or EFLG_RS12995 or WP_002359679.1) and (EFLG_RS13000 or EFLG_RS14200)
   MetaNetX MNXR3496

109. L-methionine R-oxide transport via ABC system (METSOX2abc)
   ATP [cytosol] + H2O [cytosol] + L-methionine-R-sulfoxide [extracellular space] -> ADP [cytosol] + H+ [cytosol] + L-methionine-R-sulfoxide [cytosol] + phosphate [cytosol]
   Genes: unknown gene and (EFLG_RS14195 or EFLG_RS12995 or WP_002359679.1 or EFLG_RS18090) and (EFLG_RS14200 or EFLG_RS13000)
   MetaNetX MNXR27805

110. L-methionine transport via ABC system (METabc)
   ATP [cytosol] + H2O [cytosol] + L-methionine [extracellular space] -> ADP [cytosol] + H+ [cytosol] + L-methionine [cytosol] + phosphate [cytosol]
   Genes: 565650.5.1277_25.peg or 565650.5.1279_23.peg or 565650.5.1286_28.peg or 565650.5.1287_27.peg or 565650.5.1288_26.peg or 565650.5.1521_24.peg or 565650.5.1522_23.peg or 565650.5.2576_25.peg or 565650.5.2577_24.peg or 565650.5.2578_23.peg or 565650.5.750_23.peg or 565650.5.751_23.peg
   MetaNetX MNXR3503

111. Menaquinone Secretion/ Uptake (Menaquinone 8) (MK8t)
   Menaquinone 8 [cytosol] <-> Menaquinone 8 [extracellular space]

112. mannitol transport via PEP:Pyr PTS (MNLpts)
   D-Mannitol [extracellular space] + Phosphoenolpyruvate [cytosol] -> D-Mannitol 1-phosphate [cytosol] + Pyruvate [cytosol]
   Genes: unknown gene and EFLG_RS06885 and (EFLG_RS05410 or EFLG_RS05395) and (EFLG_RS05385 or EFLG_RS05405) and (EFLG_RS05405 or EFLG_RS05385)
   MetaNetX MNXR38088

113. manganese transport via ABC system (MNabc), EC 3.6.3.35
   ATP [cytosol] + H2O [cytosol] + Mn2+ [extracellular space] -> ADP [cytosol] + H+ [cytosol] + Mn2+ [cytosol] + phosphate [cytosol]
   Genes: (EFLG_RS12975 or EFLG_RS06235) and (EFLG_RS12965 or EFLG_RS06225) and unknown gene and (EFLG_RS12970 or EFLG_RS06230)
   MetaNetX MNXR19986

114. manganese transport in via proton symport (MNt2)
   H+ [extracellular space] + Mn2+ [extracellular space] -> H+ [cytosol] + Mn2+ [cytosol]
   Genes: EFLG_RS12180
   MetaNetX MNXR69476

115. Menaquinone 7 secretion (MQN7te)
   Menaquinone 7 [cytosol] -> Menaquinone 7 [extracellular space]

116. Transport of Thf, Extracellular (MTHFTe)
   5-Methyltetrahydrofolate [cytosol] -> 5-Methyltetrahydrofolate [extracellular space]

117. Nicotinic acid transport in via ABC transporter (NACabc)
   ATP [cytosol] + H2O [cytosol] + Nicotinate [extracellular space] -> ADP [cytosol] + H+ [cytosol] + Nicotinate [cytosol] + phosphate [cytosol]
   Genes: 565650.5.569.peg

118. Sodium Proton Antiporter (H:Na Is 1:1) (NAt3_1)
   H+ [extracellular space] + Sodium [cytosol] <-> H+ [cytosol] + Sodium [extracellular space]
   Genes: (EFLG_RS05125 or EFLG_RS10245) or ((WP_002383673.1 or WP_002363118.1) and (EFLG_RS05125 or EFLG_RS10245))
   MetaNetX MNXR101803

119. Transport of Ammonium ion (NH4tb), EC 3.2.1.18
   Ammonium [extracellular space] <-> Ammonium [cytosol]
   MetaNetX MNXR82602

120. NMN permease (NMNP)
   NMN [extracellular space] -> NMN [cytosol]
   Genes: 565650.5.393_8.peg
   MetaNetX MNXR3830

121. O2 transport in via diffusion (O2t5i)
   O2 [extracellular space] -> O2 [cytosol]

122. Octadecanoate transport via proton symport (OCDCAt2)
   H+ [extracellular space] + octadecanoate (n-C18:0) [extracellular space] -> H+ [cytosol] + octadecanoate (n-C18:0) [cytosol]
   MetaNetX MNXR3943

123. Lead (Pb+2) ABC transporter (PBt)
   ATP [cytosol] + H2O [cytosol] + Lead [cytosol] -> ADP [cytosol] + H+ [cytosol] + Lead [extracellular space] + phosphate [cytosol]
   Genes: EFLG_RS10760 or EFLG_RS07110 or EFLG_RS07600 or EFLG_RS14630
   MetaNetX MNXR94339

124. phosphate transport via ABC system (PIabc), EC 3.6.3.27
   ATP [cytosol] + H2O [cytosol] + phosphate [extracellular space] -> ADP [cytosol] + H+ [cytosol] + 2 phosphate [cytosol]
   Genes: EFLG_RS11805 and (EFLG_RS11795 or EFLG_RS11800) and (EFLG_RS11815 or EFLG_RS11545) and EFLG_RS11810
   MetaNetX MNXR4293

125. Transport of Orthophosphate (PIt6b), EC 3.2.1.18
   H+ [extracellular space] + phosphate [extracellular space] <-> H+ [cytosol] + phosphate [cytosol]
   Genes: EFLG_RS13950
   MetaNetX MNXR4295

126. Pantothenate transport via ECF transporter (PNTOabc)
   ATP [cytosol] + H2O [cytosol] + (R)-Pantothenate [extracellular space] -> ADP [cytosol] + H+ [cytosol] + phosphate [cytosol] + (R)-Pantothenate [cytosol]

127. Diphosphate export via proton symport (PPIt2e)
   H+ [cytosol] + Diphosphate [cytosol] -> H+ [extracellular space] + Diphosphate [extracellular space]
   Genes: EFLG_RS13950
   MetaNetX MNXR29077

128. L-proline transport via ABC system (PROabc)
   ATP [cytosol] + H2O [cytosol] + L-proline [extracellular space] -> ADP [cytosol] + H+ [cytosol] + phosphate [cytosol] + L-proline [cytosol]
   Genes: EFLG_RS06705 or EFLG_RS06710
   MetaNetX MNXR4453

129. Putrescine-ABC transport (PTRCabc), EC 3.6.3.31
   ATP [cytosol] + H2O [cytosol] + Putrescine [extracellular space] -> ADP [cytosol] + H+ [cytosol] + phosphate [cytosol] + Putrescine [cytosol]
   Genes: (EFLG_RS14750 or EFLG_RS09425) and (EFLG_RS09440 or EFLG_RS14740) and (EFLG_RS14755 or EFLG_RS09435) and unknown gene and (EFLG_RS14745 or EFLG_RS09430) and unknown genes
   MetaNetX MNXR29076

130. Pyridoxamine transport via ECF transporter (PYDAMabc)
   ATP [cytosol] + H2O [cytosol] + Pyridoxamine [extracellular space] -> ADP [cytosol] + H+ [cytosol] + phosphate [cytosol] + Pyridoxamine [cytosol]

131. Pyridoxine transport via ECF transporter (PYDXNabc)
   ATP [cytosol] + H2O [cytosol] + Pyridoxine [extracellular space] -> ADP [cytosol] + H+ [cytosol] + phosphate [cytosol] + Pyridoxine [cytosol]

132. Pyridoxal transport via ECF transporter (PYDXabc)
   ATP [cytosol] + H2O [cytosol] + Pyridoxal [extracellular space] -> ADP [cytosol] + H+ [cytosol] + phosphate [cytosol] + Pyridoxal [cytosol]

133. Ubiquinone-8 uptake via ABC transporter (Q8abc)
   ATP [cytosol] + H2O [cytosol] + Ubiquinone-8 [extracellular space] -> ADP [cytosol] + H+ [cytosol] + phosphate [cytosol] + Ubiquinone-8 [cytosol]

134. beta-glucuronidase reaction product export R406 (R406te)
   R406 [cytosol] -> R406 [extracellular space]

135. R788 (Fostamatinib) transport in via proton symport (R788t2)
   H+ [extracellular space] + R788 (Fostamatinib) [extracellular space] -> H+ [cytosol] + R788 (Fostamatinib) [cytosol]

136. riboflavin transport in via proton symport (RIBFLVt2)
   H+ [extracellular space] + Riboflavin [extracellular space] -> H+ [cytosol] + Riboflavin [cytosol]
   Genes: EFLG_RS10405

137. Postulated Transport Reaction (r1106)
   Riboflavin [extracellular space] <-> Riboflavin [cytosol]
   Genes: 565650.5.2234.peg
   MetaNetX MNXR104033

138. Riboflavin Transport (ATP Dependent) (RIBFLVt3)
   ATP [cytosol] + H2O [cytosol] + Riboflavin [extracellular space] -> ADP [cytosol] + H+ [cytosol] + phosphate [cytosol] + Riboflavin [cytosol]
   Genes: 565650.5.2134.peg
   MetaNetX MNXR104031

139. salicin transport via PEP:Pyr PTS (SALCpts)
   Phosphoenolpyruvate [cytosol] + Salicin [extracellular space] -> Pyruvate [cytosol] + Salicin 6-phosphate [cytosol]
   Genes: (EFLG_RS05000 or EFLG_RS10095 or EFLG_RS14510) and (EFLG_RS05000 or EFLG_RS14510 or EFLG_RS10095) and unknown gene and EFLG_RS06885 and (EFLG_RS10095 or EFLG_RS14510 or EFLG_RS05000)
   MetaNetX MNXR55898

140. D sorbitol transport via PEPPyr PTS (SBTpts)
   Phosphoenolpyruvate [cytosol] + D-glucitol [extracellular space] -> Pyruvate [cytosol] + D-Sorbitol 6-phosphate [cytosol]
   Genes: EFLG_RS15675 and EFLG_RS15670 and unknown gene and EFLG_RS06885 and EFLG_RS15680
   MetaNetX MNXR4785

141. L-serine reversible transport via proton symport (SERt2r)
   H+ [extracellular space] + L-serine [extracellular space] <-> H+ [cytosol] + L-serine [cytosol]
   MetaNetX MNXR104352

142. sulfate transport in via proton symport (SO4t2)
   H+ [extracellular space] + sulfate [extracellular space] <-> H+ [cytosol] + sulfate [cytosol]
   Genes: EFLG_RS07820 or EFLG_RS17225 or WP_002378096.1
   MetaNetX MNXR4870

143. spermidine transport via ABC system (SPMDabc), EC 3.6.3.31
   ATP [cytosol] + H2O [cytosol] + Spermidine [extracellular space] -> ADP [cytosol] + H+ [cytosol] + phosphate [cytosol] + Spermidine [cytosol]
   Genes: unknown gene and (EFLG_RS14745 or EFLG_RS09430) and unknown gene and (EFLG_RS14755 or EFLG_RS09435) and (EFLG_RS09425 or EFLG_RS14750) and (EFLG_RS14740 or EFLG_RS09440) and unknown gene
   MetaNetX MNXR29075

144. succinate transport via proton symport (SUCCt2r)
   H+ [extracellular space] + Succinate [extracellular space] <-> H+ [cytosol] + Succinate [cytosol]
   MetaNetX MNXR4949

145. sucrose transport via PEP:Pyr PTS (SUCpts), EC 2.7.1.69
   Phosphoenolpyruvate [cytosol] + Sucrose [extracellular space] -> Pyruvate [cytosol] + Sucrose 6-phosphate [cytosol]
   Genes: (EFLG_RS10125 or EFLG_RS13915 or EFLG_RS0104260) and (EFLG_RS10125 or EFLG_RS13915 or EFLG_RS0104260) and unknown gene and EFLG_RS06885
   MetaNetX MNXR4963

146. Tetrahydrofolate secretion (THFte)
   5,6,7,8-Tetrahydrofolate [cytosol] -> 5,6,7,8-Tetrahydrofolate [extracellular space]

147. thiamine transport via ABC system (THMabc)
   ATP [cytosol] + H2O [cytosol] + Thiamin [extracellular space] -> ADP [cytosol] + H+ [cytosol] + phosphate [cytosol] + Thiamin [cytosol]
   Genes: 565650.5.2445.peg
   MetaNetX MNXR5051

148. Thiamine Transport in via Proton Antiport (THMt3)
   H+ [cytosol] + Thiamin [extracellular space] <-> H+ [extracellular space] + Thiamin [cytosol]
   Genes: EFLG_RS18690
   MetaNetX MNXR104829

149. L-threonine reversible transport via proton symport (THRt2r)
   H+ [extracellular space] + L-threonine [extracellular space] <-> H+ [cytosol] + L-threonine [cytosol]
   MetaNetX MNXR5067

150. Trimethylamine N-oxide transport via proton symport, reversible (TMAOt2r)
   H+ [extracellular space] + Trimethylamine N-oxide [extracellular space] <-> H+ [cytosol] + Trimethylamine N-oxide [cytosol]

151. Trimethylamine transport via proton symport, reversible (TMAt2r)
   H+ [extracellular space] + trimethylamine [extracellular space] <-> H+ [cytosol] + trimethylamine [cytosol]

152. trehalose transport via PEP:Pyr PTS (TREpts), EC 2.7.1.69
   Phosphoenolpyruvate [cytosol] + Trehalose [extracellular space] -> Pyruvate [cytosol] + alpha,alpha-Trehalose 6-phosphate [cytosol]
   Genes: EFLG_RS06885 and unknown gene and EFLG_RS13330 and EFLG_RS13330
   MetaNetX MNXR5126

153. L-tryptophan reversible transport via proton symport (TRPt2r)
   H+ [extracellular space] + L-tryptophan [extracellular space] <-> H+ [cytosol] + L-tryptophan [cytosol]
   MetaNetX MNXR5145

154. Tyramine transport in via proton symport reversible (TYMt2r)
   H+ [extracellular space] + Tyramine [extracellular space] <-> H+ [cytosol] + Tyramine [cytosol]

155. L-tyrosine reversible transport via proton symport (TYRt2r)
   H+ [extracellular space] + L-tyrosine [extracellular space] <-> H+ [cytosol] + L-tyrosine [cytosol]
   Genes: 565650.5.291.peg
   MetaNetX MNXR5180

156. uracil transport in via proton symport (URAt2)
   H+ [extracellular space] + uracil [extracellular space] -> H+ [cytosol] + uracil [cytosol]
   Genes: EFLG_RS18690 or (EFLG_RS11620 or WP_002357410.1)

157. L-valine reversible transport via proton symport (VALt2r)
   H+ [extracellular space] + L-valine [extracellular space] <-> H+ [cytosol] + L-valine [cytosol]
   Genes: EFLG_RS16665
   MetaNetX MNXR5323

158. L-Valine Transport in via Sodium Symport (VALt4)
   Sodium [extracellular space] + L-valine [extracellular space] -> Sodium [cytosol] + L-valine [cytosol]
   Genes: 565650.5.2017_27.peg
   MetaNetX MNXR105189

159. xanthine transport in via proton symport (XANt2)
   H+ [extracellular space] + Xanthine [extracellular space] -> H+ [cytosol] + Xanthine [cytosol]
   Genes: 565650.5.1393.peg or 565650.5.1458.peg

160. zinc transport via ABC system (ZNabc), EC 3.6.3.5
   ATP [cytosol] + H2O [cytosol] + Zinc [extracellular space] -> ADP [cytosol] + H+ [cytosol] + phosphate [cytosol] + Zinc [cytosol]
   Genes: EFLG_RS16070 and (EFLG_RS16065 or EFLG_RS07230) and EFLG_RS16060
   MetaNetX MNXR5385

161. Major Facilitator (Mfs) Tcdb:2.A.18.6.3 (r1144)
   L-glutamate [extracellular space] + Sodium [extracellular space] -> L-glutamate [cytosol] + Sodium [cytosol]
   Genes: EFLG_RS05295

162. Major Facilitator(MFS) TCDB:2.A.1.14.6 (r2137)
   Chloride [extracellular space] <-> Chloride [cytosol]
   Genes: EFLG_RS17240
   MetaNetX MNXR1218

163. 7-Aminoclonazepam transport, reversible, hypothetical reaction (t7ACZP)
   7-Aminoclonazepam [extracellular space] <-> 7-Aminoclonazepam [cytosol]

164. 7-Amino Nitrozepam transport, reversible, hypothetical reaction (tANZP)
   7-Amino Nitrozepam [extracellular space] <-> 7-Amino Nitrozepam [cytosol]

165. Chloramphenicol transport, reversible, hypothetical reaction (tCAP)
   Chloramphenicol [extracellular space] <-> Chloramphenicol [cytosol]

166. Clonazepam transport, reversible, hypothetical reaction (tCZP)
   Clonazepam [extracellular space] <-> Clonazepam [cytosol]

167. Nitrosochloramphenicol transport, reversible, hypothetical reaction (tNCAP)
   Nitrosochloramphenicol [extracellular space] <-> Nitrosochloramphenicol [cytosol]

168. Nitrazepam transport, reversible, hypothetical reaction (tNZP)
   Nitrazepam, Benzalin, Neozepam [extracellular space] <-> Nitrazepam, Benzalin, Neozepam [cytosol]

169. Copper transport via ABC system (Cuabc), EC 3.6.3.4
   ATP [cytosol] + Cu2+ [extracellular space] + H2O [cytosol] -> ADP [cytosol] + Cu2+ [cytosol] + H+ [cytosol] + phosphate [cytosol]
   Genes: EFLG_RS05135 or EFLG_RS14630 or EFLG_RS07600 or WP_002370736.1 or EFLG_RS07110 or EFLG_RS10760 or WP_002377899.1
   MetaNetX MNXR19990

170. Copper export via ATPase (Cut1), EC 3.6.3, 3.6.3.4
   ATP [cytosol] + Cu2+ [cytosol] + H2O [cytosol] -> ADP [cytosol] + Cu2+ [extracellular space] + H+ [cytosol] + phosphate [cytosol]
   Genes: WP_002377899.1 or EFLG_RS10760 or EFLG_RS07110 or WP_002370736.1 or EFLG_RS07600 or EFLG_RS14630 or EFLG_RS05135
   MetaNetX MNXR19990

171. H+/K+ Gastric/Non-Gastric P-ATPase And ABC ATPase (HKt), EC 3.6.3.10, 3.6.3.12
   ATP [cytosol] + H2O [cytosol] + potassium [extracellular space] -> ADP [cytosol] + H+ [extracellular space] + potassium [cytosol] + phosphate [cytosol]
   Genes: EFLG_RS06185 or EFLG_RS06180 or EFLG_RS06190
   MetaNetX MNXR100657

172. potassium transport via uniport reversible (facilitated diffusion) (Kt1r)
   potassium [extracellular space] <-> potassium [cytosol]
   MetaNetX MNXR3189

173. potassium proton antiporter irreversible (Kt3)
   H+ [extracellular space] + potassium [cytosol] -> H+ [cytosol] + potassium [extracellular space]
   Genes: EFLG_RS05120 or EFLG_RS16890

174. ammonium transport out via K+ antiport (NH4t4)
   potassium [cytosol] + Ammonium [extracellular space] -> potassium [extracellular space] + Ammonium [cytosol]
   Genes: EFLG_RS06090
   MetaNetX MNXR83450

175. magnesium transport via ABC system (MG2abc), EC 3.6.3.2
   ATP [cytosol] + H2O [cytosol] + magnesium [extracellular space] -> ADP [cytosol] + H+ [cytosol] + magnesium [cytosol] + phosphate [cytosol]
   MetaNetX MNXR3513

176. magnesium transport in/out via permease (no H+) (MGt5)
   magnesium [cytosol] <-> magnesium [extracellular space]
   Genes: EFLG_RS08245
   MetaNetX MNXR3516

177. D-ribose transport out via ABC system (RIBABCte)
   ATP [cytosol] + H2O [cytosol] + D-ribose [cytosol] -> ADP [cytosol] + H+ [cytosol] + phosphate [cytosol] + D-ribose [extracellular space]
   Genes: unknown genes and EFLG_RS17030
   MetaNetX MNXR69860

178. D-ribose transport via ABC system (RIBabc), EC 3.6.3.17
   ATP [cytosol] + H2O [cytosol] + D-ribose [extracellular space] -> ADP [cytosol] + H+ [cytosol] + phosphate [cytosol] + D-ribose [cytosol]
   Genes: (EFLG_RS17030 and unknown genes or EFLG_RS17025
   MetaNetX MNXR69860